One subsystem of KBase model GCF_000015865.1, a genome-scale metabolic model of Acetivibrio thermocellus ATCC 27405: 12 reactions and 5 genes.
The model file names no subsystems; reactions are grouped by the subsystem or pathway that their identifiers have in BiGG, VMH, KEGG or MetaCyc, so a group may be only a fragment of its pathway.

reaction | equation | compartment | EC | gene rule | PMID
rxn03397_c0 | S-Adenosyl-L-methionine + 2-Octaprenyl-6-methoxy-1,4-benzoquinone -> S-Adenosyl-homocysteine + H+ + 2-Octaprenyl-3-methyl-6-methoxy-1,4-benzoquinone | cytosol | 2.1.1.201 | CTHE_RS08690 | -
2-Octaprenyl-3-methyl-6-methoxy-1,4-benzoquinone ,NADPH2:oxygen oxidoreductase | NADPH + O2 + H+ + 2-Octaprenyl-3-methyl-6-methoxy-1,4-benzoquinone -> H2O + NADP + 2-Octaprenyl-3-methyl-5-hydroxy-6-methoxy-1,4-benzoquinone | cytosol | 1.14.13.- | - | -
3-demethylubiquinone-9 3-o-methyltransferase | S-Adenosyl-L-methionine + 2-Octaprenyl-3-methyl-5-hydroxy-6-methoxy-1,4-benzoquinone -> S-Adenosyl-homocysteine + H+ + Ubiquinone-8 | cytosol | 2.1.1.64 | - | -
L-Tyrosine:2-oxoglutarate aminotransferase | 2-Oxoglutarate + L-Tyrosine <-> L-Glutamate + p-hydroxyphenylpyruvate | cytosol | 2.6.1.1, 2.6.1.5, 2.6.1.57 | (CTHE_RS14560 and CTHE_RS03005 and CTHE_RS03920) or CTHE_RS03005 or (hisC [CTHE_RS03170] and hisC [CTHE_RS15030]) | -
rxn04674 | S-Adenosyl-L-methionine + Demethylphylloquinone -> S-Adenosyl-homocysteine + H+ + Vitamin K1 | cytosol | 2.1.1.163 | CTHE_RS08690 | -
all-trans-octaprenyl-diphosphate:4-hydroxybenzoate 3-octaprenyltransferase | 4-Hydroxybenzoate + Farnesylfarnesylgeraniol -> PPi + H+ + 3-Octaprenyl-4-hydroxybenzoate | cytosol | 2.5.1.-, 2.5.1.39 | - | -
3-octaprenyl-4-hydroxybenzoate carboxy-lyase | H+ + 3-Octaprenyl-4-hydroxybenzoate -> CO2 + 2-Octaprenylphenol | cytosol | 4.1.1.- | - | -
Chorismate hydroxymutase | Chorismate -> Isochorismate | cytosol | 5.4.4.2, 5.4.99.6 | - | -
S-adenosyl-L-methionine:3-(all-trans-octaprenyl)benzene-1,2-diol 2-O-methyltransferase | S-Adenosyl-L-methionine + 2-Octaprenyl-6-hydroxyphenol -> S-Adenosyl-homocysteine + H+ + 2-Octaprenyl-6-methoxyphenol | cytosol | 2.1.1.222 | - | -
(1R,6R)-6-hydroxy-2-succinylcyclohexa-2,4-diene-1-carboxylate hydrolyase (2-succinylbenzoate-forming) | SHCHC -> H2O + Succinylbenzoate | cytosol | 4.2.1.113 | - | -
O-Succinylbenzoate:CoA ligase (AMP-forming) | ATP + CoA + Succinylbenzoate -> PPi + AMP + H+ + Succinylbenzoyl-CoA | cytosol | 6.2.1.26 | - | -
O-Succinylbenzoyl-CoA 1,4-dihydroxy-2-naphthoate-lyase | Succinylbenzoyl-CoA -> CoA + 1-4-Dihydroxy-2-naphthoate | cytosol | 4.1.3.36 | - | -

Subsystem: Ubiquinone and other terpenoid-quinone biosynthesis